One subsystem of 253.52 (emmamglass/ProbioticsAndWomensHealth), a genome-scale metabolic model of Chryseobacterium indologenes: 10 reactions and 15 genes.
The model file names no subsystems; reactions are grouped by the subsystem or pathway that their identifiers have in BiGG, VMH, KEGG or MetaCyc, so a group may be only a fragment of its pathway.
The model names genes by KEGG entries, such as bme:BMEII0141. These are probably homologs, not this organism's own genes.

reaction | equation | compartment | EC | gene rule | PMID
5-Hydroxyindoleacetaldehyde:NAD+ oxidoreductase | 5-Hydroxyindoleacetaldehyde + H2O + NAD <=> 5-Hydroxyindoleacetate + NADH + 2 H+ | cytosol | 1.2.1.3 | bme:BMEII0141 or sld:T261_0279 or cio:CEQ15_07790 or cio:CEQ15_05775 | -
Indole-3-acetaldehyde:NAD+ oxidoreductase | Indoleacetaldehyde + H2O + NAD <=> Indoleacetate + NADH + 2 H+ | cytosol | 1.2.1.3 | bme:BMEII0141 or sld:T261_0279 or cio:CEQ15_07790 or cio:CEQ15_05775 | -
Hydorogen-peroxide:hydrogen-peroxide oxidoreductase | 2 3-Hydroxyanthranilate + 4 O2 => 2 O2- + Cinnavalininate + 2 H2O2 + 2 H+ | cytosol | 1.11.1.21, 1.11.1.6 | mpy:Mpsy_0349 or cio:CEQ15_16820 or cio:CEQ15_14335 or cio:CEQ15_06310 | -
2-Aminomuconate Aminohydrolase | o-Aminomuconate + H2O => 4-Oxalocrotonate + NH3 | cytosol | 3.5.99.5 | pact:CA264_19620 | -
Indole Acetamide Hydrolase | Indole-3-acetamide + H2O => NH3 + Indoleacetate | cytosol | 3.5.1.4 | anp:FK178_01800 or cio:CEQ15_06240 or lagg:B0E33_10030 | -
Aromatic-L-amino-acid decarboxylase | L-Tryptophan + H+ => Tryptamine + CO2 | cytosol | 4.1.1.105, 4.1.1.28 | msc:BN69_2416 | -
5-Hydroxykynurenamine decarboxy-lyase | 5-Hydroxykynurenine + H+ => 5-Hydroxykynurenamine + CO2 | cytosol | 4.1.1.28 | msc:BN69_2416 | -
5-Hydroxy-L-tryptophan decarboxy-lyase | 5-Hydroxy-L-tryptophan + H+ => Serotonin + CO2 | cytosol | 4.1.1.28 | msc:BN69_2416 | -
Acetyl-CoA:aralkylamine N-acetyltransferase | Acetyl-CoA + Serotonin => N-Acetylserotonin + CoA + H+ | cytosol | 2.3.1.87 | eame:GXP68_21665 | -
2-Oxoadipate Dehydrogenase Complex | 2-Oxoadipate + NAD + CoA <=> NADH + CO2 + Glutaryl-CoA | cytosol | 1.2.4.2, 1.8.1.4, 2.3.1.61 | cio:CEQ15_07825 | -

Genes: bme:BMEII0141, sld:T261_0279, cio:CEQ15_07790, cio:CEQ15_05775, eame:GXP68_21665, mpy:Mpsy_0349, cio:CEQ15_16820, cio:CEQ15_14335, cio:CEQ15_06310, pact:CA264_19620, anp:FK178_01800, cio:CEQ15_06240, lagg:B0E33_10030, msc:BN69_2416, cio:CEQ15_07825

Subsystem: Tryptophan metabolism